A KEGG organism pathway
Organism: Pandoraea pnomenusa DSM 16536 (Prokaryotes > Bacteria > Betaproteobacteria > Pandoraea)
Genes are placed on KEGG's reference pathway by orthology. The organism may not use every step.

Reactions:
  Benzaldehyde => Benzoate. Benzaldehyde + NAD+ + H2O <=> Benzoate + NADH + H+ (R01419, EC 1.2.1.28). Catalysed by benzaldehyde dehydrogenase (NAD): LV28_15515.
  3-Hydroxybenzaldehyde => 3-Hydroxybenzoate. 3-Hydroxybenzaldehyde + NAD+ + H2O <=> 3-Hydroxybenzoate + NADH + H+ (R07667, EC 1.2.1.28). Catalysed by benzaldehyde dehydrogenase (NAD): LV28_15515.
  4-Hydroxybenzaldehyde => 4-Hydroxybenzoate. 4-Hydroxybenzaldehyde + NAD+ + H2O <=> 4-Hydroxybenzoate + NADH + H+ (R01293, EC 1.2.1.28). Catalysed by benzaldehyde dehydrogenase (NAD): LV28_15515.
  3-Chloro-2-methyldienelactone => 3-Chloro-2-methylmaleylacetate. 3-Chloro-2-methyldienelactone + H2O <=> 3-Chloro-2-methylmaleylacetate (R09220, EC 3.1.1.45). Catalysed by carboxymethylenebutenolidase: LV28_05635.
  2-Chloro-5-methyl-cis-dienelactone => 2-Chloro-5-methylmaleylacetate. 2-Chloro-5-methyl-cis-dienelactone + H2O <=> 2-Chloro-5-methylmaleylacetate (R09222, EC 3.1.1.45). Catalysed by carboxymethylenebutenolidase: LV28_05635.
  2-Chloro-5-methylmaleylacetate => 5-Methylmaleylacetate. 2-Chloro-5-methylmaleylacetate + NADH + H+ <=> 5-Methylmaleylacetate + NAD+ + Hydrochloric acid (R09223, EC 1.3.1.32). Catalysed by maleylacetate reductase: LV28_21355.
  5-Methylmaleylacetate => 2-Methyl-3-oxoadipate. 5-Methylmaleylacetate + NADH + H+ <=> 2-Methyl-3-oxoadipate + NAD+ (R09224, EC 1.3.1.32). Catalysed by maleylacetate reductase: LV28_21355.

This pathway is Toluene degradation - Pandoraea pnomenusa DSM 16536.
KEGG pathway ppnm00623
Class: Metabolism > Xenobiotics biodegradation and metabolism
